Nucleotide metabolism - Pseudomonas silesiensis
KEGG pathway psil01232
Organism: Pseudomonas silesiensis (Prokaryotes > Bacteria > other Gammaproteobacteria > Pseudomonas)
The steps and any description are KEGG's general ones. This genome's genes are matched to them by orthology.
Class: Pathway map

## Deoxyribonucleotide biosynthesis, ADP/GDP/CDP/UDP => dATP/dGTP/dCTP/dUTP (module M00053, complete in this genome)
Step 1: ADP => dADP. dADP + Thioredoxin disulfide + H2O <=> Thioredoxin + ADP (R02017, EC 1.17.4.1). Catalysed by ribonucleoside-diphosphate reductase alpha chain: PMA3_05815; ribonucleoside-diphosphate reductase beta chain: PMA3_05570.
Step 2: dADP <=> dATP. ATP + dADP <=> ADP + dATP (R01137, EC 2.7.4.6). Catalysed by nucleoside-diphosphate kinase: PMA3_24215.
Step 3: New starting compound: GDP => dGDP. dGDP + Thioredoxin disulfide + H2O <=> GDP + Thioredoxin (R02019, EC 1.17.4.1). Catalysed by ribonucleoside-diphosphate reductase alpha chain: PMA3_05815; ribonucleoside-diphosphate reductase beta chain: PMA3_05570.
Step 4: dGDP <=> dGTP. ATP + dGDP <=> ADP + dGTP (R01857, EC 2.7.4.6). Catalysed by nucleoside-diphosphate kinase: PMA3_24215.
Step 5: New starting compound: CDP => dCDP. dCDP + Thioredoxin disulfide + H2O <=> Thioredoxin + CDP (R02024, EC 1.17.4.1). Catalysed by ribonucleoside-diphosphate reductase alpha chain: PMA3_05815; ribonucleoside-diphosphate reductase beta chain: PMA3_05570.
Step 6: dCDP <=> dCTP. ATP + dCDP <=> ADP + dCTP (R02326, EC 2.7.4.6). Catalysed by nucleoside-diphosphate kinase: PMA3_24215.
Step 7: New starting compound: UDP <=> dUDP. dUDP + Thioredoxin disulfide + H2O <=> Thioredoxin + UDP (R02018, EC 1.17.4.1). Catalysed by ribonucleoside-diphosphate reductase alpha chain: PMA3_05815; ribonucleoside-diphosphate reductase beta chain: PMA3_05570.
Step 8: dUDP <=> dUTP. ATP + dUDP <=> ADP + dUTP (R02331, EC 2.7.4.6). Catalysed by nucleoside-diphosphate kinase: PMA3_24215.

## Guanine ribonucleotide biosynthesis, IMP => GDP,GTP (module M00050, complete in this genome)
Step 1: IMP => Xanthosine 5'-phosphate. IMP + NAD+ + H2O <=> Xanthosine 5'-phosphate + NADH + H+ (R01130, EC 1.1.1.205). Catalysed by IMP dehydrogenase: PMA3_24125.
Step 2: Xanthosine 5'-phosphate => GMP. ATP + Xanthosine 5'-phosphate + Ammonia <=> AMP + Diphosphate + GMP (R01230, EC 6.3.5.2). Catalysed by GMP synthase (glutamine-hydrolysing): guaA (PMA3_24120). Alternatively: ATP + Xanthosine 5'-phosphate + L-Glutamine + H2O <=> AMP + Diphosphate + GMP + L-Glutamate (R01231, EC 6.3.5.2). Catalysed by GMP synthase (glutamine-hydrolysing): guaA.
Step 3: GMP <=> GDP. ATP + GMP <=> ADP + GDP (R00332, EC 2.7.4.8). Catalysed by guanylate kinase: PMA3_29530.
Step 4: GDP <=> GTP. ATP + GDP <=> ADP + GTP (R00330, EC 2.7.4.6). Catalysed by nucleoside-diphosphate kinase: PMA3_24215.

## Pyrimidine ribonucleotide biosynthesis, UMP => UDP/UTP,CDP/CTP (module M00052, complete in this genome)
Step 1: UMP <=> UDP. ATP + UMP <=> ADP + UDP (R00158, EC 2.7.4.22). Catalysed by uridylate kinase: PMA3_04830.
Step 2: UDP <=> UTP. ATP + UDP <=> ADP + UTP (R00156, EC 2.7.4.6). Catalysed by nucleoside-diphosphate kinase: PMA3_24215.
Step 3: UTP => CTP. ATP + UTP + Ammonia <=> ADP + Orthophosphate + CTP (R00571, EC 6.3.4.2). Catalysed by CTP synthase: pyrG (PMA3_04910). Alternatively: ATP + UTP + L-Glutamine + H2O <=> ADP + Orthophosphate + CTP + L-Glutamate (R00573, EC 6.3.4.2). Catalysed by CTP synthase: pyrG.
Step 4: CTP <=> CDP. ATP + CDP <=> ADP + CTP (R00570, EC 2.7.4.6). Catalysed by nucleoside-diphosphate kinase: PMA3_24215.

## Adenine ribonucleotide degradation, AMP => Urate (module M00958, complete in this genome)
Step 1: AMP => IMP. Reaction R00181. No gene is listed for this step.
Step 2: IMP => Inosine. IMP + H2O <=> Inosine + Orthophosphate (R01126, EC 3.1.3.5, 3.1.3.-). Catalysed by 5'-nucleotidase: PMA3_07650; 5'/3'-nucleotidase: PMA3_04960; GMP/IMP 5'-nucleotidase: PMA3_00890.
Step 3: From the substrate of step 1: AMP => Adenosine. AMP + H2O <=> Adenosine + Orthophosphate (R00183, EC 3.1.3.5). Catalysed by 5'-nucleotidase: PMA3_07650; 5'/3'-nucleotidase: PMA3_04960.
Step 4: Adenosine => Inosine. Adenosine + H2O <=> Inosine + Ammonia (R01560, EC 3.5.4.4). Catalysed by purine-nucleoside/S-methyl-5'-thioadenosine phosphorylase / adenosine deaminase: PMA3_03295.
Step 5: Inosine <=> Hypoxanthine. Inosine + Orthophosphate <=> Hypoxanthine + alpha-D-Ribose 1-phosphate (R01863, EC 2.4.2.1). Catalysed by purine-nucleoside/S-methyl-5'-thioadenosine phosphorylase / adenosine deaminase: PMA3_03295; purine/pyrimidine-nucleoside phosphorylase: PMA3_07200.
Step 6: Hypoxanthine => Xanthine. Hypoxanthine + NAD+ + H2O <=> Xanthine + NADH + H+ (R01768, EC 1.17.1.4). Catalysed by xanthine dehydrogenase small subunit: PMA3_20325; xanthine dehydrogenase large subunit: PMA3_20330.
Step 7: Xanthine => Urate. Xanthine + NAD+ + H2O <=> Urate + NADH + H+ (R02103, EC 1.17.1.4). Catalysed by xanthine dehydrogenase small subunit: PMA3_20325; xanthine dehydrogenase large subunit: PMA3_20330.

## Adenine ribonucleotide biosynthesis, IMP => ADP,ATP (module M00049, complete in this genome)
Step 1: IMP => N6-(1,2-Dicarboxyethyl)-AMP. GTP + IMP + L-Aspartate <=> GDP + Orthophosphate + N6-(1,2-Dicarboxyethyl)-AMP (R01135, EC 6.3.4.4). Catalysed by adenylosuccinate synthase: PMA3_02085.
Step 2: N6-(1,2-Dicarboxyethyl)-AMP => AMP. N6-(1,2-Dicarboxyethyl)-AMP <=> Fumarate + AMP (R01083, EC 4.3.2.2). Catalysed by adenylosuccinate lyase: PMA3_19625.
Step 3: AMP <=> ADP. ATP + AMP <=> 2 ADP (R00127, EC 2.7.4.3). Catalysed by adenylate kinase: PMA3_04660.
Step 4: ADP <=> ATP. ATP + NDP <=> ADP + Nucleoside triphosphate (R00331, EC 2.7.4.6). Catalysed by nucleoside-diphosphate kinase: PMA3_24215.

## Guanine ribonucleotide degradation, GMP => Urate (module M00959, complete in this genome)
Step 1: GMP => Guanosine. GMP + H2O <=> Guanosine + Orthophosphate (R01227, EC 3.1.3.5, 3.1.3.-). Catalysed by 5'-nucleotidase: PMA3_07650; 5'/3'-nucleotidase: PMA3_04960; GMP/IMP 5'-nucleotidase: PMA3_00890.
Step 2: Guanosine <=> Guanine. Guanosine + Orthophosphate <=> Guanine + alpha-D-Ribose 1-phosphate (R02147, EC 2.4.2.1). Catalysed by purine-nucleoside/S-methyl-5'-thioadenosine phosphorylase / adenosine deaminase: PMA3_03295; purine/pyrimidine-nucleoside phosphorylase: PMA3_07200.
Step 3: Guanine => Xanthine. Guanine + H2O <=> Xanthine + Ammonia (R01676, EC 3.5.4.3). Catalysed by guanine deaminase: PMA3_20340.
Step 4: Xanthine => Urate. Reaction R02103 (PMA3_20325, PMA3_20330), as in step 7 of module M00958.

## Pyrimidine deoxyribonucleotide biosynthesis, UDP => dTTP (module M00938, partly present)
Step 1: UDP <=> dUDP. Reaction R02018 (PMA3_05815, PMA3_05570), as in step 7 of module M00053.
Step 2: dUDP <=> dUTP. Reaction R02331 (PMA3_24215), as in step 8 of module M00053.
Step 3: dUTP => dUMP. dUTP + H2O <=> dUMP + Diphosphate (R02100, EC 3.6.1.23). Catalysed by dUTP diphosphatase: PMA3_29485.
Step 4: dUMP => dTMP. dUMP + 5,10-Methylenetetrahydrofolate <=> Dihydrofolate + dTMP (R02101, EC 2.1.1.45). Catalysed by thymidylate synthase: thyA (PMA3_28715).
Step 5: dTMP => dTDP. Reaction R02094. No gene is listed for this step.
Step 6: dTDP <=> dTTP. ATP + dTDP <=> ADP + dTTP (R02093, EC 2.7.4.6). Catalysed by nucleoside-diphosphate kinase: PMA3_24215.

## Further reactions
- AMP => Adenine. AMP + H2O <=> Adenine + D-Ribose 5-phosphate (R00182, EC 3.2.2.4). Catalysed by AMP nucleosidase: PMA3_02755; pyrimidine/purine-5'-nucleotide nucleosidase: PMA3_10910.
- Adenine <=> AMP. AMP + Diphosphate <=> Adenine + 5-Phospho-alpha-D-ribose 1-diphosphate (R00190, EC 2.4.2.7). Catalysed by adenine phosphoribosyltransferase: PMA3_07475.
- Adenine => Hypoxanthine. Adenine + H2O <=> Hypoxanthine + Ammonia (R01244, EC 3.5.4.2). Catalysed by adenine deaminase: PMA3_26475.
- Hypoxanthine => IMP. IMP + Diphosphate <=> Hypoxanthine + 5-Phospho-alpha-D-ribose 1-diphosphate (R01132, EC 2.4.2.8). Catalysed by hypoxanthine phosphoribosyltransferase: PMA3_03845.
- dGTP => Deoxyguanosine. dGTP + H2O <=> Deoxyguanosine + Triphosphate (R01856, EC 3.1.5.1). Catalysed by dGTPase: PMA3_07115.
- dGMP => Deoxyguanosine. dGMP + H2O <=> Deoxyguanosine + Orthophosphate (R01968, EC 3.1.3.5). Catalysed by 5'-nucleotidase: PMA3_07650; 5'/3'-nucleotidase: PMA3_04960.
- Guanine => GMP. GMP + Diphosphate <=> Guanine + 5-Phospho-alpha-D-ribose 1-diphosphate (R01229, EC 2.4.2.22, 2.4.2.8). Catalysed by hypoxanthine phosphoribosyltransferase: PMA3_03845; xanthine phosphoribosyltransferase: PMA3_29365.
- dGMP <=> dGDP. ATP + dGMP <=> ADP + dGDP (R02090, EC 2.7.4.8). Catalysed by guanylate kinase: PMA3_29530.
- CMP => Cytosine. CMP + H2O <=> Cytosine + D-Ribose 5-phosphate (R00510, EC 3.2.2.10). Catalysed by pyrimidine/purine-5'-nucleotide nucleosidase: PMA3_10910.
- Cytosine => Uracil. Cytosine + H2O <=> Uracil + Ammonia (R00974, EC 3.5.4.1). Catalysed by cytosine/creatinine deaminase: PMA3_19970.
- Uracil => UMP. UMP + Diphosphate <=> Uracil + 5-Phospho-alpha-D-ribose 1-diphosphate (R00966, EC 2.4.2.9). Catalysed by uracil phosphoribosyltransferase: upp (PMA3_03840); pyrimidine operon attenuation protein / uracil phosphoribosyltransferase: PMA3_12500, PMA3_28420.
- UMP => Uridine. UMP + H2O <=> Uridine + Orthophosphate (R00963, EC 3.1.3.5). Catalysed by 5'-nucleotidase: PMA3_07650; 5'/3'-nucleotidase: PMA3_04960.
- UMP => Uracil. UMP + H2O <=> Uracil + D-Ribose 5-phosphate (R12955, EC 3.2.2.10). Catalysed by pyrimidine/purine-5'-nucleotide nucleosidase: PMA3_10910.
- Uridine <=> Uracil. Uridine + Orthophosphate <=> Uracil + alpha-D-Ribose 1-phosphate (R01876, EC 2.4.2.2). Catalysed by purine/pyrimidine-nucleoside phosphorylase: PMA3_07200.
- CMP => Cytidine. CMP + H2O <=> Cytidine + Orthophosphate (R00511, EC 3.1.3.5). Catalysed by 5'-nucleotidase: PMA3_07650; 5'/3'-nucleotidase: PMA3_04960.
- CMP <=> CDP. ATP + CMP <=> ADP + CDP (R00512, EC 2.7.4.25). Catalysed by CMP/dCMP kinase: PMA3_20930.
- Cytidine <=> Cytosine. Cytidine + Orthophosphate <=> Cytosine + alpha-D-Ribose 1-phosphate (R02296, EC 2.4.2.2). Catalysed by purine/pyrimidine-nucleoside phosphorylase: PMA3_07200.
- dUMP => Deoxyuridine. dUMP + H2O <=> Deoxyuridine + Orthophosphate (R02102, EC 3.1.3.5). Catalysed by 5'-nucleotidase: PMA3_07650; 5'/3'-nucleotidase: PMA3_04960.
- dCMP => Deoxycytidine. dCMP + H2O <=> Deoxycytidine + Orthophosphate (R01664, EC 3.1.3.5). Catalysed by 5'-nucleotidase: PMA3_07650; 5'/3'-nucleotidase: PMA3_04960.
- dCMP <=> dCDP. ATP + dCMP <=> ADP + dCDP (R01665, EC 2.7.4.25). Catalysed by CMP/dCMP kinase: PMA3_20930.
- dCTP => dUTP. dCTP + H2O <=> dUTP + Ammonia (R02325, EC 3.5.4.13). Catalysed by dCTP deaminase: dcd (PMA3_05135).
- dTMP => Thymidine. dTMP + H2O <=> Thymidine + Orthophosphate (R01569, EC 3.1.3.5). Catalysed by 5'-nucleotidase: PMA3_07650; 5'/3'-nucleotidase: PMA3_04960.
- dTMP => Thymine. dTMP + H2O <=> Thymine + 2-Deoxy-D-ribose 1-phosphate (R12956, EC 3.2.2.10). Catalysed by pyrimidine/purine-5'-nucleotide nucleosidase: PMA3_10910.
- Thymidine <=> Thymine. Thymidine + Orthophosphate <=> Thymine + 2-Deoxy-D-ribose 1-phosphate (R01570, EC 2.4.2.2). Catalysed by purine/pyrimidine-nucleoside phosphorylase: PMA3_07200.
- dTTP => dTMP. dTTP + H2O <=> dTMP + Diphosphate (R11323, EC 3.6.1.9, 3.6.1.-). Catalysed by nucleoside triphosphate diphosphatase: PMA3_05955; nucleoside triphosphate pyrophosphatase: PMA3_25170.
- Adenosine <=> Adenine. Adenosine + Orthophosphate <=> Adenine + alpha-D-Ribose 1-phosphate (R01561, EC 2.4.2.1). Catalysed by purine-nucleoside/S-methyl-5'-thioadenosine phosphorylase / adenosine deaminase: PMA3_03295; purine/pyrimidine-nucleoside phosphorylase: PMA3_07200.
- Xanthine => Xanthosine 5'-phosphate. Xanthosine 5'-phosphate + Diphosphate <=> Xanthine + 5-Phospho-alpha-D-ribose 1-diphosphate (R02142, EC 2.4.2.22, 2.4.2.8). Catalysed by hypoxanthine phosphoribosyltransferase: PMA3_03845; xanthine phosphoribosyltransferase: PMA3_29365.
- Xanthosine 5'-phosphate => Xanthosine. Xanthosine 5'-phosphate + H2O <=> Xanthosine + Orthophosphate (R02719, EC 3.1.3.5). Catalysed by 5'-nucleotidase: PMA3_07650; 5'/3'-nucleotidase: PMA3_04960.
- Xanthosine <=> Xanthine. Xanthosine + Orthophosphate <=> Xanthine + alpha-D-Ribose 1-phosphate (R02297, EC 2.4.2.1). Catalysed by purine/pyrimidine-nucleoside phosphorylase: PMA3_07200.
- ATP => AMP. ATP + H2O <=> AMP + Diphosphate (R00087, EC 3.6.1.9). Catalysed by nucleoside triphosphate diphosphatase: PMA3_05955.
- ATP => dATP. ATP + Formate <=> dATP + CO2 + H2O (R11634, EC 1.1.98.6). Catalysed by ribonucleoside-triphosphate reductase (formate): PMA3_16150.
- GTP => GMP. GTP + H2O <=> GMP + Diphosphate (R00426, EC 3.6.1.9). Catalysed by nucleoside triphosphate diphosphatase: PMA3_05955.
- GTP => dGTP. GTP + Formate <=> dGTP + CO2 + H2O (R11633, EC 1.1.98.6). Catalysed by ribonucleoside-triphosphate reductase (formate): PMA3_16150.
- UTP => UMP. UTP + H2O <=> UMP + Diphosphate (R00662, EC 3.6.1.9, 3.6.1.-). Catalysed by nucleoside triphosphate diphosphatase: PMA3_05955; nucleoside triphosphate pyrophosphatase: PMA3_25170; UTP pyrophosphatase: PMA3_28155.
- UTP => dUTP. UTP + Formate <=> dUTP + CO2 + H2O (R11635, EC 1.1.98.6). Catalysed by ribonucleoside-triphosphate reductase (formate): PMA3_16150.
- CTP => CMP. CTP + H2O <=> CMP + Diphosphate (R00515, EC 3.6.1.9, 3.6.1.-). Catalysed by nucleoside triphosphate diphosphatase: PMA3_05955; nucleoside triphosphate pyrophosphatase: PMA3_25170.
- CTP => dCTP. CTP + Formate <=> dCTP + CO2 + H2O (R11636, EC 1.1.98.6). Catalysed by ribonucleoside-triphosphate reductase (formate): PMA3_16150.
- XTP => Xanthosine 5'-phosphate. XTP + H2O <=> Xanthosine 5'-phosphate + Diphosphate (R02720, EC 3.6.1.66). Catalysed by XTP/dITP diphosphohydrolase: PMA3_28480.
- dIDP <=> dITP. ATP + dIDP <=> ADP + dITP (R03530, EC 2.7.4.6). Catalysed by nucleoside-diphosphate kinase: PMA3_24215.
- dITP => 2'-Deoxyinosine 5'-phosphate. dITP + H2O <=> 2'-Deoxyinosine 5'-phosphate + Diphosphate (R03531, EC 3.6.1.66). Catalysed by XTP/dITP diphosphohydrolase: PMA3_28480.
- 2'-Deoxyinosine 5'-phosphate => Deoxyinosine. 2'-Deoxyinosine 5'-phosphate + H2O <=> Deoxyinosine + Orthophosphate (R12958, EC 3.1.3.5). Catalysed by 5'-nucleotidase: PMA3_07650; 5'/3'-nucleotidase: PMA3_04960.
- IDP <=> ITP. ATP + IDP <=> ADP + ITP (R00722, EC 2.7.4.6). Catalysed by nucleoside-diphosphate kinase: PMA3_24215.
- dAMP <=> dADP. ATP + dAMP <=> ADP + dADP (R01547, EC 2.7.4.3). Catalysed by adenylate kinase: PMA3_04660.
- dAMP => Deoxyadenosine. dAMP + H2O <=> Deoxyadenosine + Orthophosphate (R02088, EC 3.1.3.5). Catalysed by 5'-nucleotidase: PMA3_07650; 5'/3'-nucleotidase: PMA3_04960.

## Modules complete in this genome
- Adenine ribonucleotide biosynthesis, IMP => ADP,ATP (M00049)
- Guanine ribonucleotide biosynthesis, IMP => GDP,GTP (M00050)
- Pyrimidine ribonucleotide biosynthesis, UMP => UDP/UTP,CDP/CTP (M00052)
- Deoxyribonucleotide biosynthesis, ADP/GDP/CDP/UDP => dATP/dGTP/dCTP/dUTP (M00053)
- Guanine ribonucleotide degradation, GMP => Urate (M00959)
- Adenine ribonucleotide degradation, AMP => Urate (M00958)
